A KEGG organism pathway
Organism: Actinomyces sp. oral taxon 414 (Prokaryotes > Bacteria > Actinomycetota > Actinomyces)
Projected from a reference pathway through KEGG orthologs, so not all of it need apply to this organism.

## Reaction sequence 1
(1) Acetyl-CoA <=> Acetyl phosphate. Acetyl-CoA + Orthophosphate <=> CoA + Acetyl phosphate (R00230, EC 2.3.1.8). Catalysed by phosphate acetyltransferase: AM609_02300.
(2) Acetyl phosphate <=> Acetate. ATP + Acetate <=> ADP + Acetyl phosphate (R00315, EC 2.7.2.1). Catalysed by acetate kinase: AM609_02295.

## Further reactions
L-Alanine <=> Pyruvate. L-Alanine + NAD+ + H2O <=> Pyruvate + Ammonia + NADH + H+ (R00396, EC 1.4.1.1). Catalysed by alanine dehydrogenase: AM609_10440.

Name of this pathway: Taurine and hypotaurine metabolism - Actinomyces sp. oral taxon 414
KEGG pathway acq00430
Class: Metabolism > Metabolism of other amino acids

## Modules complete in this genome
Phosphate acetyltransferase-acetate kinase pathway, acetyl-CoA => acetate (M00579)
